Propanoate metabolism in Arcobacter butzleri 7h1h
Subsystem of AGORA2 Arcobacter butzleri 7h1h, a genome-scale metabolic model of Arcobacter butzleri 7h1h, version 2.01. It holds 12 reactions and 21 genes.

reaction | equation | compartment | EC | gene rule | PMID
Acetoacetyl Coenzyme A:Acetate Coa-Transferase | Acetoacetate + ATP + CoA => Acetoacetyl-CoA + AMP + Diphosphate | cytosol | 6.2.1.16 | unknown gene and A7H1H_RS10775 | -
ATP:branched-chain-fatty-acid 1-phosphotransferase | ATP + H+ + Isobutyrate, 2-Methylpropanoate <=> 2-Methylpropanoyl phosphate + ADP | cytosol | - | WP_004509400.1 | -
3-Oxopropanoate:NADP+ oxidoreductase (decarboxylating, CoA-acetylating) | CoA + 3-oxopropanoate + NADP+ <=> H+ + Malonyl-CoA + NADPH | cytosol | - | A7H1H_RS08445 or WP_020848330.1 | -
Malonyl CoA pyruvate carboxytransferase | Malonyl-CoA + Pyruvate <=> Acetyl-CoA + Oxaloacetate | cytosol | - | WP_020847282.1 or A7H1H_RS01300 | -
2-Methylcitrate Synthase | H2O + Oxaloacetate + Propanoyl-CoA => 2-methylcitrate(3-) + CoA + H+ | cytosol | 2.3.3.5 | WP_004510332.1 or A7H1H_RS01375 | -
2-methylcitrate dehydratase | 2-methylcitrate(3-) => (Z)-but-2-ene-1,2,3-tricarboxylate + H2O | cytosol | 4.2.1.79 | A7H1H_RS01380 | -
2-Methylisocitrate Dehydratase | (Z)-but-2-ene-1,2,3-tricarboxylate + H2O <=> (2S,3R)-3-hydroxybutane-1,2,3-tricarboxylate | cytosol | 4.2.1.99 | A7H1H_RS07120 | -
methylisocitrate lyase | (2S,3R)-3-hydroxybutane-1,2,3-tricarboxylate <=> Pyruvate + Succinate | cytosol | 4.1.3.30 | WP_020847294.1 or A7H1H_RS01370 | -
S 2 Methyl 3 oxopropanoyl CoA pyruvate carboxyltransferase | (S)-methylmalonyl-CoA(5-) + Pyruvate <=> Oxaloacetate + Propanoyl-CoA | cytosol | - | WP_020847282.1 or A7H1H_RS01300 | -
Phosphate acetyltransferase | phosphate + Propanoyl-CoA => CoA + Propanoyl phosphate | cytosol | 2.3.1.8 | A7H1H_RS02475 or WP_020847450.1 | -
Propionate kinase | ADP + Propanoyl phosphate <=> ATP + Propionate | cytosol | 2.7.2.1 | WP_020847451.1 or WP_012012306.1 or A7H1H_RS02470 or A7H1H_RS02480 or A7H1H_RS02490 or WP_020847449.1 | -
Acetate Coenzyme A Ligase (ADP-Forming) | ATP + CoA + Propionate => ADP + phosphate + Propanoyl-CoA | cytosol | 6.2.1.13 | unknown gene and A7H1H_RS09100 | -